Tyrosine metabolism in Collinsella tanakaei (metagenomic species pangenome msp_0785)
Subsystem of Gut microbiome atlas model msp_0785, a genome-scale metabolic model of Collinsella tanakaei (metagenomic species pangenome msp_0785). It holds 4 reactions.
The model file names no subsystems; reactions are grouped by the subsystem or pathway that their identifiers have in BiGG, VMH, KEGG or MetaCyc, so a group may be only a fragment of its pathway.

reaction | equation | compartment | EC | gene rule | PMID
rxn00529: L-Tyrosine carboxy-lyase | H+ + L-Tyrosine => CO2 + Tyramine | cytosol | 4.1.1.25, 4.1.1.28 | - | -
rxn01499: 3-Hydroxy-L-tyrosine carboxy-lyase | H+ + L-Dopa => CO2 + Dopamine | cytosol | 4.1.1.25, 4.1.1.28 | - | -
rxn01946: 4-Hydroxyphenylacetate:CoA ligase (AMP-forming) | ATP + CoA + H+ + 4-Hydroxyphenylacetate => PPi + AMP + 4-Hydroxyphenylacetyl-CoA | cytosol | 6.2.1.30, 6.2.1.- | - | -
rxn03333: 3,4-Dihydroxyphenylethyleneglycol:NAD+ oxidoreductase | NADH + H+ + 3,4-Dihydroxymandelaldehyde => NAD + 3,4-Dihydroxyphenylethyleneglycol | cytosol | 1.1.1.1 | - | -